A KEGG organism pathway
Organism: Promicromonospora sp. MS192 (Prokaryotes > Bacteria > Actinomycetota > Promicromonospora)
The steps and any description are KEGG's general ones. This genome's genes are matched to them by orthology.
Only part of this genome's gene assignments is listed here.

[Reactions]
- (2S,3R)-3-Hydroxybutane-1,2,3-tricarboxylate <=> Succinate. (2S,3R)-3-Hydroxybutane-1,2,3-tricarboxylate <=> Pyruvate + Succinate (R00409, EC 4.1.3.30). Catalysed by isocitrate/methylisocitrate lyase: aceA (ACO229_16760); methylisocitrate lyase: prpB (ACO229_23710).
- Propanoyl-CoA <=> Propionyladenylate. Propionyladenylate + CoA <=> AMP + Propanoyl-CoA (R00926, EC 6.2.1.1). Catalysed by acetyl-CoA synthetase: acs (ACO229_20210).
- Propionyladenylate <=> Propanoate. ATP + Propanoate <=> Diphosphate + Propionyladenylate (R01354, EC 6.2.1.1). Catalysed by acetyl-CoA synthetase: acs.
- Propanoyl phosphate <=> Propanoyl-CoA. Propanoyl-CoA + Orthophosphate <=> Propanoyl phosphate + CoA (R00921, EC 2.3.1.8). Catalysed by phosphate acetyltransferase: pta (ACO229_18215).
- Thiamin diphosphate + 2-Oxobutanoate => 2-(alpha-Hydroxypropyl)thiamine diphosphate. 2-Oxobutanoate + Thiamin diphosphate <=> 2-(alpha-Hydroxypropyl)thiamine diphosphate + CO2 (R10996, EC 1.2.4.4). Catalysed by 2-oxoisovalerate dehydrogenase E1 component subunit alpha: pdhA (ACO229_12570), pdhA (ACO229_22675); 2-oxoisovalerate dehydrogenase E1 component subunit beta: ACO229_22680.
- 2-(alpha-Hydroxypropyl)thiamine diphosphate + Enzyme N6-(lipoyl)lysine <=> Enzyme N6-(S-propyldihydrolipoyl)lysine + Thiamin diphosphate (R10997, EC 1.2.4.4). Catalysed by 2-oxoisovalerate dehydrogenase E1 component subunit alpha: pdhA; 2-oxoisovalerate dehydrogenase E1 component subunit beta: ACO229_22680.
- Enzyme N6-(dihydrolipoyl)lysine => Enzyme N6-(lipoyl)lysine. Enzyme N6-(dihydrolipoyl)lysine + NAD+ <=> Enzyme N6-(lipoyl)lysine + NADH + H+ (R07618, EC 1.8.1.4). Catalysed by dihydrolipoyl dehydrogenase: lpdA (ACO229_00445), lpdA (ACO229_03345).
- Succinate <=> Succinyl-CoA. ATP + Succinate + CoA <=> ADP + Orthophosphate + Succinyl-CoA (R00405, EC 6.2.1.5). Catalysed by succinyl-CoA synthetase alpha subunit: sucD (ACO229_17890); succinyl-CoA synthetase beta subunit: sucC (ACO229_17895).

Name of this pathway: Propanoate metabolism - Promicromonospora sp. MS192
KEGG pathway proz00640
Class: Metabolism > Carbohydrate metabolism

[Modules complete in this genome]
- Methylcitrate cycle (M00982)
